Path2Models BMID000000142573: Pentose phosphate pathway
Organism: Faecalibacterium prausnitzii L2-6
16 reactions and 18 genes.
The model assigns no subsystems; reactions are grouped by the KEGG pathway of their KEGG reaction, so a group may be only a fragment of its pathway. Arrows are two-way because the pipeline did not curate directions.

1. D-fructose-1,6-bisphosphate D-glyceraldehyde-3-phosphate-lyase (glycerone-phosphate-forming) (MNXR2184_i), EC 4.1.2.13
   D-fructofuranose 1,6-bisphosphate(4-) ⇌ D-glyceraldehyde 3-phosphate + glycerone phosphate  (intracellular)
   Genes: FP2_25510

2. 2-dehydro-3-deoxy-D-gluconate-6-phosphate D-glyceraldehyde-3-phosphate-lyase (MNXR1488_i), EC 4.1.2.-, 4.1.2.14
   pyruvate + D-glyceraldehyde 3-phosphate ⇌ 2-dehydro-3-deoxy-6-phosphonato-D-gluconate(3-)  (intracellular)
   Genes: FP2_23290

3. ATP:2-dehydro-3-deoxy-D-gluconate 6-phosphotransferase (MNXR1485_i), EC 2.7.1.45
   H(+) + 2-dehydro-3-deoxy-6-phosphonato-D-gluconate(3-) + ADP ⇌ ATP + 2-dehydro-3-deoxy-D-gluconate  (intracellular)
   Genes: FP2_18120 or FP2_23280

4. 2-deoxy-D-ribose-5-phosphate acetaldehyde-lyase (D-glyceraldehyde-3-phosphate-forming) (MNXR1794_i), EC 4.1.2.4
   D-glyceraldehyde 3-phosphate + acetaldehyde ⇌ 2-deoxy-D-ribofuranose 5-phosphate(2-)  (intracellular)
   Genes: FP2_30630

5. 2-deoxy-D-ribose 1-phosphate 1,5-phosphomutase (MNXR4396_i), EC 5.4.2.7
   2-deoxy-alpha-D-ribose 1-phosphate(2-) ⇌ 2-deoxy-D-ribofuranose 5-phosphate(2-)  (intracellular)
   Genes: FP2_09770

6. Sedoheptulose-7-phosphate:D-glyceraldehyde-3-phosphate glycolaldehyde transferase (MNXR56324_i), EC 2.2.1.1
   sedoheptulose 7-phosphate(2-) + D-glyceraldehyde 3-phosphate ⇌ D-xylulose 5-phosphate(2-) + D-ribose 5-phosphate  (intracellular)
   Genes: FP2_32120 or FP2_32130

7. ATP:D-ribose-5-phosphate diphosphotransferase (MNXR55861_i), EC 2.7.6.1
   H(+) + AMP + 5-phosphoribosyl diphosphate ⇌ ATP + D-ribose 5-phosphate  (intracellular)
   Genes: FP2_30650

8. D-Ribose 1,5-phosphomutase (MNXR55844_i), EC 5.4.2.2, 5.4.2.7
   alpha-D-ribose 1-phosphate(2-) ⇌ D-ribose 5-phosphate  (intracellular)
   Genes: FP2_09770 or FP2_09940

9. D-ribose-5-phosphate aldose-ketose-isomerase (MNXR55894_i), EC 5.3.1.20, 5.3.1.6
   D-ribulose 5-phosphate(2-) ⇌ D-ribose 5-phosphate  (intracellular)
   Genes: FP2_25820

10. D-Ribulose-5-phosphate 3-epimerase (MNXR4653_i), EC 5.1.3.1
   D-xylulose 5-phosphate(2-) ⇌ D-ribulose 5-phosphate(2-)  (intracellular)
   Genes: FP2_12530

11. D-Fructose 6-phosphate:D-glyceraldehyde-3-phosphate glycolaldehyde transferase (MNXR35646_i), EC 2.2.1.1
   D-xylulose 5-phosphate(2-) + D-erythrose 4-phosphate(2-) ⇌ D-glyceraldehyde 3-phosphate + beta-D-fructofuranose 6-phosphate(2-)  (intracellular)
   Genes: FP2_32120 or FP2_32130

12. ATP:D-fructose-6-phosphate 1-phosphotransferase (MNXR39694_i), EC 2.7.1.11
   H(+) + D-fructofuranose 1,6-bisphosphate(4-) + ADP ⇌ ATP + beta-D-fructofuranose 6-phosphate(2-)  (intracellular)
   Genes: FP2_05410 or FP2_05420 or FP2_07600 or FP2_26310 or FP2_18140

13. D-Fructose-1,6-bisphosphate 1-phosphohydrolase (MNXR39683_i), EC 3.1.3.11
   H2O + D-fructofuranose 1,6-bisphosphate(4-) ⇌ beta-D-fructofuranose 6-phosphate(2-) + phosphate  (intracellular)
   Genes: FP2_18140 or FP2_05410 or FP2_05420 or FP2_07600 or FP2_26310

14. alpha-D-Glucose 6-phosphate ketol-isomerase (MNXR35757_i), EC 5.3.1.9
   beta-D-fructofuranose 6-phosphate(2-) ⇌ alpha-D-glucose 6-phosphate(2-)  (intracellular)
   Genes: FP2_02620

15. alpha-D-Glucose 6-phosphate ketol-isomerase (MNXR6501_i), EC 5.1.3.15, 5.3.1.9
   alpha-D-glucose 6-phosphate(2-) ⇌ beta-D-glucose 6-phosphate(2-)  (intracellular)
   Genes: FP2_02620

16. ADP:D-fructose-6-phosphate 1-phosphotransferase (MNXR39702_i), EC 2.7.1.146
   H(+) + AMP + D-fructofuranose 1,6-bisphosphate(4-) ⇌ ADP + beta-D-fructofuranose 6-phosphate(2-)  (intracellular)
   Genes: FP2_05410 or FP2_05420 or FP2_07600 or FP2_18140 or FP2_26310